Phosphonate and phosphinate metabolism in Lactiplantibacillus plantarum
Subsystem of Lactobacillus plantarum strain C410L1 (Tjmoutinho/Lactobacillus), a genome-scale metabolic model of Lactiplantibacillus plantarum. It holds 3 reactions and 3 genes.
The model file names no subsystems; reactions are grouped by the subsystem or pathway that their identifiers have in BiGG, VMH, KEGG or MetaCyc, so a group may be only a fragment of its pathway.

1. CTP:ethanolamine-phosphate cytidylyltransferase (rxn02961_c), EC 2.7.7.14
   CTP + Ciliatine <=> PPi + H+ + CMPciliatine  (cytosol)
   Genes: 1590_._310_._peg_._1202

2. (2-Aminoethyl)phosphonate:pyruvate aminotransferase (rxn02900_c), EC 2.6.1.37
   Pyruvate + Ciliatine <=> L-Alanine + Phosphonoacetaldehyde  (cytosol)
   Genes: 1590_._310_._peg_._1945

3. 2-Phosphonoacetaldehyde phosphonohydrolase (rxn00537_c), EC 3.11.1.1
   H2O + Phosphonoacetaldehyde => Phosphate + H+ + Acetaldehyde  (cytosol)
   Genes: 1590_._310_._peg_._1944

Genes: 1590_._310_._peg_._1202, 1590_._310_._peg_._1944, 1590_._310_._peg_._1945